Path2Models BMID000000142321: Butirosin and neomycin biosynthesis
Organism: Enterobacteriaceae bacterium (strain FGI 57)
3 reactions and 3 genes.
The model assigns no subsystems; reactions are grouped by the KEGG pathway of their KEGG reaction, so a group may be only a fragment of its pathway. Arrows are two-way because the pipeline did not curate directions.

reaction | equation | compartment | EC | gene rule | PMID
ATP:D-glucose 6-phosphotransferase | H(+) + beta-D-glucose 6-phosphate(2-) + ADP <=> ATP + D-glucopyranose | intracellular | 2.7.1.1, 2.7.1.2 | D782_1265 | -
FMNH2:NADP+ oxidoreductase | 2 H(+) + flavin mononucleotide + NADPH <=> FMNH2 + NADP(+) | intracellular | 1.5.1.-, 1.5.1.29, 1.5.1.38, 1.5.1.39 | D782_2877 or D782_4311 | -
FMNH2:NAD+ oxidoreductase | 2 H(+) + NADH(2-) + flavin mononucleotide <=> FMNH2 + NAD(+) | intracellular | 1.5.1.-, 1.5.1.29, 1.5.1.39, 1.5.1.41, 1.5.1.42 | D782_4311 or D782_2877 | -